Recon3D (esig626/Metabolic_Networks): Lysine metabolism
Organism: Homo sapiens
42 reactions and 52 genes.

- Proton + 3-Hydroxy-N6,N6,N6-Trimethyl-L-Lysine => Glycine + 4-Trimethylammoniobutanal in the mitochondrion. Glycine Hydroxymethyltransferase, Mitochondrial (EC 2.1.2.1), encoded by SHMT2. PMID 627563. MM-according to Hulse et. al (1978)
- Oxygen + Water + L-Lysine => Hydrogen Peroxide + Ammonium + 6-Amino-2-Oxohexanoic Acid in the peroxisome. Transport of L-Lysine Oxidase, Peroxisomal (EC 1.4.3.14), no gene assigned. PMID 10485319, 10772957, 6811962.
- 6-Amino-2-Oxohexanoic Acid => 1-Piperideine-2-Carboxylate + Water in the peroxisome. Ppd2Cspp (EC 2.7.1.33), no gene assigned. PMID 10485319, 10772957. spontaneous cyclization reaction  MM
- Proton + 1-Piperideine-2-Carboxylate + Nicotinamide Adenine Dinucleotide - Reduced => L-Pipecolic Acid + Nicotinamide Adenine Dinucleotide in the peroxisome. Delta1-Piperideine-2-Carboxylate Reductase, Perixosomal (EC 1.5.1.1, 1.5.1.21), no gene assigned. PMID 10485319, 10772957.
- L-Pipecolic Acid + Oxygen => Proton + Hydrogen Peroxide + 1-Piperideine-6-Carboxylate in the peroxisome. L-Pipecolate Oxidase, Peroxisomal (EC 1.5.3.7), encoded by PIPOX. PMID 10772957.
- Water + Protein N6,N6,N6-Trimethyl-L-Lysine => Peptide Sans Lysine + N6,N6,N6-Trimethyl-L-Lysine in the endoplasmic reticulum. Protein Lysine Peptidase (Endoplasmic Reticulum) (EC 2.7.1.67), encoded by SPCS3 and SPCS1 and SEC11C and SPCS2 and SEC11A.
- Proton + Nicotinamide Adenine Dinucleotide Phosphate - Reduced + 2-Oxoglutarate + L-Lysine => Water + Nicotinamide Adenine Dinucleotide Phosphate + L-Saccharopinate in the mitochondrion. Saccharopine Dehydrogenase (NADP, L-Lysine Forming), Mitochondrial (EC 1.5.1.8), encoded by AASS. PMID 10775527.
- Water + Nicotinamide Adenine Dinucleotide Phosphate + L-Saccharopinate => Proton + Nicotinamide Adenine Dinucleotide Phosphate - Reduced + L-Glutamate + L-Allysine in the mitochondrion. Saccharopine Dehydrogenase (NAD, L-Glutamate Forming), Mitochondrial (EC 1.5.1.10), encoded by AASS. PMID 10775527.
- Water + Nicotinamide Adenine Dinucleotide + L-Allysine => 2 Proton + L-2-Aminoadipate + Nicotinamide Adenine Dinucleotide - Reduced in the mitochondrion. L-Aminoadipate-Semialdehyde Dehydrogenase (NADH), Mitochondrial (EC 1.2.1.31), no gene assigned. PMID 15865210. MM. Found under reaction synonym name: 2-aminoadipic 6-semialdehyde dehydrogenase; Evidence was from mouse with identification of good human ortholog for U26 in the mouse that catalyzes this reaction.  There was NOT evidence here specific to mitochondria, though.  (Nathan Price)
- L-2-Aminoadipate + 2-Oxoglutarate <=> 2-Oxoadipate + L-Glutamate in the mitochondrion. L-2-Aminoadipate:2-Oxoglutarate Aminotransferase Lysine Biosynthesis Lysine Degradation (EC 2.6.1.39), encoded by AADAT. PMID 8087205.
- Nicotinamide Adenine Dinucleotide + 2-Oxoadipate + Coenzyme A => Nicotinamide Adenine Dinucleotide - Reduced + Carbon Dioxide + Glutaryl Coenzyme A in the mitochondrion. 2-Oxoadipate:Lipoamde 2-Oxidoreductase (Decarboxylating And Acceptor-Succinylating), Mitochondrial (EC 2.3.1.61), encoded by (OGDH and DLD and PDHX and DLST) or (OGDH and DLD and PDHX and DLST).
- Glutaryl Coenzyme A + Flavin Adenine Dinucleotide Oxidized => Flavin Adenine Dinucleotide Reduced + Trans-Delta-2-Glutaryl Coenzyme A in the mitochondrion. Acyl Coenzyme A Dehydrogenase for Glutaryl Coenzyme A, Forming Trans-Delta-2-Glutaryl Coenzyme A, no gene assigned. PMID 16573641, 18348873, 16111821. Authors suggested that the abnormal organic aciduria occurred as a result of primary glutaryl-CoA dehydrogenase deficiency, conversion of some glutaryl-CoA to glutaconyl-CoA by, for example, fatty acyl-CoA dehydrogenase (and hence inhibition of the latter towards their more normal substrates), hydration of glutaconyl-CoA to 3-OH-glutaryl-CoA by enoyl-CoA hydratase, and hence, deacylcation of the accumulated CoA esters.
- Water + Trans-Delta-2-Glutaryl Coenzyme A => 3-Hydroxy-Glutaryl Coenzyme A in the mitochondrion. Acyl Coenzyme A Dehydrogenase for Glutaryl Coenzyme A, Forming 3-Hydroxy-Glutaryl Coenzyme A, no gene assigned. PMID 16573641, 18348873, 16111821. Authors suggested that the abnormal organic aciduria occurred as a result of primary glutaryl-CoA dehydrogenase deficiency, conversion of some glutaryl-CoA to glutaconyl-CoA by, for example, fatty acyl-CoA dehydrogenase (and hence inhibition of the latter towards their more normal substrates), hydration of glutaconyl-CoA to 3-OH-glutaryl-CoA by enoyl-CoA hydratase, and hence, deacylcation of the accumulated CoA esters.
- Water + 3-Hydroxy-Glutaryl Coenzyme A => Proton + Coenzyme A + 3-Hydroxy-Glutarate in the mitochondrion. Formation of 3-Hydroxy-Glutarate, no gene assigned. PMID 16573641, 18348873, 16111821. Authors suggested that the abnormal organic aciduria occurred as a result of primary glutaryl-CoA dehydrogenase deficiency, conversion of some glutaryl-CoA to glutaconyl-CoA by, for example, fatty acyl-CoA dehydrogenase (and hence inhibition of the latter towards their more normal substrates), hydration of glutaconyl-CoA to 3-OH-glutaryl-CoA by enoyl-CoA hydratase, and hence, deacylcation of the accumulated CoA esters.
- Glutaryl Coenzyme A + Flavin Adenine Dinucleotide Oxidized => Flavin Adenine Dinucleotide Reduced + Glutaconyl Coenzyme A in the mitochondrion. Formation of Glutaconyl Coenzyme A, no gene assigned. PMID 16573641, 18348873, 16111821, 15922108. Authors suggested that the abnormal organic aciduria occurred as a result of primary glutaryl-CoA dehydrogenase deficiency, conversion of some glutaryl-CoA to glutaconyl-CoA by, for example, fatty acyl-CoA dehydrogenase (and hence inhibition of the latter towards their more normal substrates), hydration of glutaconyl-CoA to 3-OH-glutaryl-CoA by enoyl-CoA hydratase, and hence, deacylcation of the accumulated CoA esters.
- Water + Glutaconyl Coenzyme A => Proton + Coenzyme A + Glutaconate in the mitochondrion. Formation of Glutaconic Acid, no gene assigned. PMID 16573641, 18348873, 16111821, 15922108. Authors suggested that the abnormal organic aciduria occurred as a result of primary glutaryl-CoA dehydrogenase deficiency, conversion of some glutaryl-CoA to glutaconyl-CoA by, for example, fatty acyl-CoA dehydrogenase (and hence inhibition of the latter towards their more normal substrates), hydration of glutaconyl-CoA to 3-OH-glutaryl-CoA by enoyl-CoA hydratase, and hence, deacylcation of the accumulated CoA esters.
- Water + Nicotinamide Adenine Dinucleotide + L-Saccharopinate <=> Proton + Nicotinamide Adenine Dinucleotide - Reduced + L-Glutamate + L-Allysine in the mitochondrion. N6- (L-1, 3-Dicarboxypropyl)-L-Lysine:NAD+ Oxidoreductase (EC 1.5.1.9), encoded by AASS. PMID 235294, 4774398.
- Water + Proton + 1-Piperideine-6-Carboxylate <=> L-Allysine in the cytosol. Dopamine Beta-Monooxygenase (EC 1.14.17.1), no gene assigned. PMID 3443096, 7759508, 9763470.
- Water + Nicotinamide Adenine Dinucleotide + L-Allysine => 2 Proton + L-2-Aminoadipate + Nicotinamide Adenine Dinucleotide - Reduced in the cytosol. L-2-Aminoadipate-6-Semialdehyde:NAD+ 6-Oxidoreductase Lysine Degradation (EC 1.2.1.31), encoded by ALDH7A1. PMID 2160277.
- L-2-Aminoadipate [cytosol] + 2-Oxoglutarate [mitochondrion] => L-2-Aminoadipate [mitochondrion] + 2-Oxoglutarate [cytosol]. L-2-Aminoadipate Shuttle (Cytosol/Mitochondria), encoded by SLC25A21. PMID 11083877. SAB PMID 11083877
- L-2-Aminoadipate + 2-Oxoglutarate <=> 2-Oxoadipate + L-Glutamate in the cytosol. 2-Aminoadipate Transaminase, Irreversible (EC 2.6.1.39), encoded by AADAT or AADAT. PMID 12126930.
- Proton + Nicotinamide Adenine Dinucleotide - Reduced + 2-Oxoadipate <=> Nicotinamide Adenine Dinucleotide + 2-Hydroxyadipic Acid in the cytosol. Hydroxylation of 2-Oxoadipate (EC 1.1.1.172), no gene assigned. PMID 21962087. smiley solution for gap filling
- Oxygen + 2-Oxoglutarate + 4-(Trimethylammonio)Butanoate => Carbon Dioxide + L-Carnitine + Succinate in the cytosol. 4-Trimethylammoniobutanoate, 2-Oxoglutarate:Oxygen Oxidoreductase (3-Hydroxylating) (EC 1.14.11.1), encoded by BBOX1. PMID 9753662.
- Oxygen + 2-Oxoglutarate + Procollagen L-Lysine => Carbon Dioxide + Succinate + Erythro-5-Hydroxy-L-Lysine in the cytosol. Procollagen-Lysine 1, 2-Oxoglutarate 5-Dioxygenase (EC 1.14.11.4), encoded by PLOD2 or PLOD1 or PLOD3 or PLOD2. MM  unbalanced reaction
- Oxygen + 2-Oxoglutarate + N6,N6,N6-Trimethyl-L-Lysine => Carbon Dioxide + Succinate + 3-Hydroxy-N6,N6,N6-Trimethyl-L-Lysine in the cytosol. Trimethyllysine Dioxygenase (EC 1.14.11.8), encoded by TMLHE. PMID 11431483, 11802770, 627563.
- Proton + 3-Hydroxy-N6,N6,N6-Trimethyl-L-Lysine => Glycine + 4-Trimethylammoniobutanal in the cytosol. Glycine Hydroxymethyltransferase (EC 2.1.2.1), encoded by SHMT1 or SHMT1. PMID 627563. MM-accoding to Hulse et. al (1978)
- Water + Nicotinamide Adenine Dinucleotide + 4-Trimethylammoniobutanal => 2 Proton + Nicotinamide Adenine Dinucleotide - Reduced + 4-(Trimethylammonio)Butanoate in the cytosol. 4-Trimethylaminobutyraldehyde Dehydrogenase (EC 1.2.1.47), encoded by ALDH9A1. PMID 10702312, 8645224, 8786138.
- Oxygen + Proton + 2-Oxoglutarate + Peptidyl-L-Lysine => Water + Carbon Dioxide + Succinate + Procollagen 5-Hydroxy-L-Lysine in the cytosol. Protein Lysine, 2-Oxoglutarate:Oxygen Oxidoreductase (5-Hydroxylating) (EC 1.14.11.4), encoded by PLOD1 or PLOD3 or PLOD2 or CERCAM. KEGG R03376.
- Uridine-5'-Diphosphate-D-Galactose + Procollagen 5-Hydroxy-L-Lysine => Proton + Uridine Diphosphate + 5-(D-Galactosyloxy)-L-Lysine-Procollagen in the cytosol. UDP-Alpha-D-Galactose:Procollagen-5-Hydroxy-L-Lysine D-Galactosyltransferase (EC 2.4.1.50), encoded by PLOD3 or COLGALT1 or COLGALT2. KEGG R03380.
- Uridine-5'-Diphosphate-Glucose + 5-(D-Galactosyloxy)-L-Lysine-Procollagen => Proton + Uridine Diphosphate + 1,2-D-Glucosyl-5-D-(Galactosyloxy)-L-Lysine-Procollagen in the cytosol. UDPglucose:5- (D-Galactosyloxy)-L-Lysine-Procollagen D-Glucosyltransferase (EC 2.4.1.66), encoded by PLOD3. KEGG R04491.
- Water + Acetyl-L-Lysine <=> Acetate + L-Lysine in the cytosol. Hydrolysis of Acetyl-Lysine (EC 3.5.1.17), no gene assigned. PMID 21962087. smiley solution for gap filling
- L-Lysine => Procollagen L-Lysine in the cytosol. Virtual ReactionPotential Definition (EC 3.5.4.15), no gene assigned. PMID 10348987, 14725335.
- L-Lysine + Carbamoyl Phosphate <=> Proton + Orthophosphate + Homocitrulline in the cytosol. Formation of Homocitrulline (EC 2.1.3.8), no gene assigned. PMID 21962087. smiley solution for gap filling. One proton added to product side for mass and charge balancing.
- Acetyl Coenzyme A + L-Lysine => Proton + Coenzyme A + Acetyl-L-Lysine in the mitochondrion. Acetylation of Lysine, no gene assigned. PMID 21962087. smiley solution for gap filling. One proton added to product side for mass and charge balancing.
- S-Adenosyl-L-Methionine + Peptidyl-L-Lysine => S-Adenosyl-L-Homocysteine + Protein N6-Methyl-L-Lysine in the cytosol. HMR 6975 (EC 2.1.1.43), encoded by KMT2E or KMT2C or SETD1A or SUV39H1 or DOT1L or KMT2B or NSD2 or KMT5B or ASH1L or KMT2A or KMT5C or SETDB2 or SETD1B or SETDB1 or SETD7 or NSD3 or SUV39H2 or NSD1 or KMT2D or SETMAR or EHMT1 or SETD2 or KMT5A or SMYD3 or EHMT2. KEGG R03875.
- S-Adenosyl-L-Methionine + Protein N6-Methyl-L-Lysine => S-Adenosyl-L-Homocysteine + Protein N6,N6-Dimethyl-L-Lysine in the cytosol. S-Adenosyl-L-Methionine:Cytochrome-C-L-Lysine N6-Methyltransferase (EC 2.1.1.43), encoded by KMT2E or KMT2C or SETD1A or SUV39H1 or DOT1L or KMT2B or NSD2 or KMT5B or ASH1L or KMT2A or KMT5C or SETDB2 or SETD1B or SETDB1 or SETD7 or NSD3 or SUV39H2 or NSD1 or KMT2D or SETMAR or EHMT1 or SETD2 or KMT5A or SMYD3 or EHMT2. KEGG R04866.
- S-Adenosyl-L-Methionine + Protein N6,N6-Dimethyl-L-Lysine => S-Adenosyl-L-Homocysteine + Protein N6,N6,N6-Trimethyl-L-Lysine in the cytosol. S-Adenosyl-L-Methionine:Cytochrome-C-L-Lysine N6-Methyltransferase (EC 2.1.1.43), encoded by KMT2E or KMT2C or SETD1A or SUV39H1 or DOT1L or KMT2B or NSD2 or KMT5B or ASH1L or KMT2A or KMT5C or SETDB2 or SETD1B or SETDB1 or SETD7 or NSD3 or SUV39H2 or NSD1 or KMT2D or SETMAR or EHMT1 or SETD2 or KMT5A or SMYD3 or EHMT2. KEGG R04867.
- Water + Protein N6,N6,N6-Trimethyl-L-Lysine => Proton + N6,N6,N6-Trimethyl-L-Lysine in the cytosol. Signal Peptidase I (EC 3.4.21.89, 3.4.-.-), encoded by SPCS1 or SPCS2 or SPCS3 or SEC11A or SEC11C. KEGG R04313.
- S-Adenosyl-L-Methionine + Peptidyl-L-Lysine => S-Adenosyl-L-Homocysteine + Histone N6-Methyl-L-Lysine in the nucleus. Histone-Lysine N-Methyltransferase, Nuclear (EC 2.1.1.43), encoded by SETD7 or KMT2C or SUV39H2 or EHMT2 or SETDB1 or DOT1L or SETDB2 or SUV39H1 or EHMT2 or EHMT1 or KMT2C or KMT5A. PMID 14765126. MM. siRNA knockdown in cell line - inhibited function; mainly function in heterochromatic regions
- S-Adenosyl-L-Methionine + Histone N6-Methyl-L-Lysine => S-Adenosyl-L-Homocysteine + Protein N6,N6-Dimethyl-L-Lysine in the nucleus. Histone-Lysine N-Methyltransferase, Nuclear (EC 2.1.1.43), encoded by KMT5A or KMT2C or SETDB2 or SETD7 or SETDB1 or DOT1L or EHMT2 or SUV39H1 or EHMT2 or SUV39H2 or KMT2C or EHMT1. PMID 14765126. MM. siRNA knockdown in cell line - inhibited function; mainly function in heterochromatic regions
- S-Adenosyl-L-Methionine + Protein N6,N6-Dimethyl-L-Lysine => S-Adenosyl-L-Homocysteine + Protein N6,N6,N6-Trimethyl-L-Lysine in the nucleus. Histone-Lysine N-Methyltransferase, Nuclear (EC 2.1.1.43), encoded by KMT5A or KMT2C or SETDB2 or SETD7 or SETDB1 or DOT1L or EHMT2 or SUV39H1 or EHMT2 or SUV39H2 or KMT2C or EHMT1. PMID 14765126. MM. siRNA knockdown in cell line - inhibited function; mainly function in heterochromatic regions
- S-Adenosyl-L-Homocysteine + Histone N6-Methyl-L-Lysine <=> S-Adenosyl-L-Methionine + Histone-L-Lysine in the nucleus. Histone-Lysine N-Methyltransferase (EC 2.1.1.43), encoded by KMT2E or KMT2C or SETD1A or SUV39H1 or DOT1L or KMT2B or EZH2 or EZH1 or NSD2 or KMT5B or ASH1L or KMT2A or KMT5C or SETDB2 or SETD1B or SETDB1 or SETD7 or NSD3 or SUV39H2 or NSD1 or KMT2D or SETMAR or EHMT1 or SETD2 or KMT5A or SMYD3 or EHMT2. KEGG R03938.